Xenobiotics metabolism in Bacillus cereus ATCC 10987
Subsystem of AGORA2 Bacillus cereus ATCC 10987, a genome-scale metabolic model of Bacillus cereus ATCC 10987, version 2.01. It holds 41 reactions and 52 genes.

1. alcophosphamide:NAD+ oxidoreductase (APOR)
   Aldophosphamide + H+ + NADH <-> Alcophosphamide + NAD+  (cytosol)
   Genes: BCE_RS12980 or WP_000644612.1 or WP_000437338.1 or BCE_RS21330 or WP_000645244.1 or BCE_RS11265 or WP_001158504.1 or WP_000903201.1

2. 2-carboxybenzaldehyde dehydrogenase (CBZALDDH)
   H2O + NAD+ + o-Formylbenzoic acid <-> 2 H+ + NADH + Phthalate  (cytosol)
   Genes: BCE_RS18360 or WP_000414848.1 or BCE_RS12025 or WP_001290616.1

3. Cyclohexylamine:oxygen oxidoreductase (deaminating) (CHAOR)
   Cyclohexylamine + H2O + O2 -> Cyclohexanone + Hydrogen peroxide + Ammonium  (cytosol)
   Genes: WP_001138548.1 or BCE_RS21630

4. (1-Hydroxycyclohexan-1-yl)acetyl-CoA cyclohexanone-lyase (HCHACHL)
   (1-Hydroxycyclohexan-1-yl)acetyl-CoA <-> Acetyl-CoA + Cyclohexanone + H+  (cytosol)
   Genes: WP_001254091.1 or BCE_RS10625

5. Acetyl-CoA:chloramphenicol O3-acetyltransferase (CHLAT)
   Acetyl-CoA + Chloramphenicol <-> Chloramphenicol 3-acetate + CoA  (cytosol)
   Genes: BCE_RS23295 or WP_001167605.1

6. cyclohexane-1,2-dione acylhydrolase (decyclizing) (CHDAH)
   6-Oxohexanoate + H+ <-> Cyclohexan-1,2-dione + H2O  (cytosol)
   Genes: BCE_RS01420 or WP_000674032.1

7. cis-3-Chloro-2-propene-1-ol:NAD+ oxidoreductase (CLPOR)
   cis-3-Chloro-2-propene-1-ol + NAD+ <-> cis-3-Chloroallyl aldehyde + H+ + NADH  (cytosol)
   Genes: WP_000437338.1 or WP_000644612.1 or BCE_RS12980 or WP_000903201.1 or WP_001158504.1 or BCE_RS21330 or WP_000645244.1 or BCE_RS11265

8. Cyromazine hydrolase (CMZNH)
   Cyclopropylmelamine + H2O + H+ <-> N-Cyclopropylammeline + Ammonium  (cytosol)
   Genes: BCE_RS21120

9. N-Cyclopropylammeline Hydrolase (CPAMLNH)
   N-Cyclopropylammeline + H2O + H+ <-> N-Cyclopropylammelide + Ammonium  (cytosol)
   Genes: BCE_RS21120

10. N-Cyclopropylammelide Hydrolase (CPALDH)
   N-Cyclopropylammelide + H2O + H+ <-> Cyanuric acid + Cyclopropylamine  (cytosol)
   Genes: BCE_RS21120

11. Cephalosporin-C acetylhdrolase (CSPRNAH)
   Cephalosporin C + H2O <-> Acetate + Deacetylcephalosporin C + H+  (cytosol)
   Genes: WP_000758839.1

12. Malonyl-CoA:3,4-dichloroaniline N-malonyltransferase (DCAMT)
   3,4-Dichloroaniline + Malonyl-CoA <-> N-(3,4-Dichlorophenyl)-malonamate + CoA  (cytosol)
   Genes: BCE_RS16770 or WP_000129206.1

13. Dichloromethane chloride-lyase (chloride-hydrolysing) (DCMTHCL)
   Dichloromethane + H2O <-> 2 Hydrochloric Acid + formaldehyde  (cytosol)
   Genes: BCE_RS06660

14. formaldehyde:NAD+ oxidoreductase (mycothiol-formylating) (FALDOR)
   formaldehyde + Mycothiol + NAD+ <-> H+ + NADH + S-Formylmycothiol  (cytosol)
   Genes: BCE_RS12025 or WP_001290616.1 or WP_000414848.1 or BCE_RS18360

15. 5,6-dihydro-5-fluorouracil amidohydrolase (DHFUAH)
   5,6-Dihydro-5-fluorouracil + H2O <-> alpha-Fluoro-beta-ureidopropionic acid + H+  (cytosol)
   Genes: BCE_RS11115 or BCE_RS12520 or BCE_RS11255 or BCE_RS16540

16. 5-deoxy-5-fluorocytidine aminohydrolase (DOFCAH)
   5-Deoxy-5-fluorocytidine + H2O + H+ <-> 5-Deoxy-5-fluorouridine + Ammonium  (cytosol)
   Genes: BCE_RS20385

17. S-adenosyl-L-methionine:erythromycin-D 3-O-methyltransferase (EMCNDMT)
   S-Adenosyl-L-homocysteine + Erythromycin B + H+ <-> S-Adenosyl-L-methionine + Erythromycin D  (cytosol)
   Genes: BCE_RS06710 or WP_000428859.1

18. S-adenosyl-L-methionine:erythromycin-C 3-O-methyltransferase (EMCNMT)
   S-Adenosyl-L-homocysteine + Erythromycin A + H+ <-> S-Adenosyl-L-methionine + Erythromycin C  (cytosol)
   Genes: BCE_RS06710 or WP_000428859.1

19. ATP:5-fluorodeoxyuridine 5-phosphotransferase (FDOUPT)
   5-Fluorodeoxyuridine + ATP <-> 5-Fluorodeoxyuridine monophosphate + ADP  (cytosol)
   Genes: WP_000380509.1

20. 5-fluorouridine monophosphate:diphosphate phospho-alpha-D-ribosyl-transferase (FUMNPRT)
   5-Fluorouracil + H+ + 5-Phospho-alpha-D-ribose 1-diphosphate <-> 5-Fluorouridine monophosphate + Diphosphate  (cytosol)
   Genes: WP_000879037.1 or BCE_RS01820

21. ATP:guanidinoethyyl-methyl-phosphate phosphotransferase (GEMPPT)
   ATP + Guanidinoethyl methyl phosphate <-> ADP + H+ + N-Phosphoguanidinoethyl methyl phosphate  (cytosol)
   Genes: BCE_RS19355

22. 2-hydroxybiphenyl-2-sulfinate sulfohydrolase (HBPSSH)
   H2O + 2-(2-Hydroxyphenyl)benzenesulfinate <-> 2-Hydroxybiphenyl + H+ + Sulfite  (cytosol)
   Genes: WP_000415190.1 or BCE_RS19470 or WP_001044726.1

23. Trichloroethanol:NAD+ Oxidoreductase (HMR_7038), EC 1.1.1.1
   Chloral Hydrate + H+ + NADH -> Trichloroethanol + H2O + NAD+  (cytosol)
   Genes: WP_001158504.1 or WP_000645244.1 or BCE_RS21330 or BCE_RS11265 or WP_000903201.1 or WP_000644612.1 or BCE_RS12980 or WP_000437338.1

24. 4-Hydroxymethylsalicylaldehyde: NAD+ Oxidoreductase (HMSALDOR)
   2-Hydroxy-4-hydroxymethyl-benzaldehyde + H2O + NAD+ <-> 4-Hydroxymethylsalicylate + 2 H+ + NADH  (cytosol)
   Genes: WP_001290616.1 or BCE_RS12025 or BCE_RS18360 or WP_000414848.1

25. 1-Hydroxy-2-naphthaldehyde: NAD+ Oxidoreductase (HNALDOR)
   1-Hydroxy-2-naphthaldehyde + H2O + NAD+ <-> 1-Hydroxy-2-naphthoate + 2 H+ + NADH  (cytosol)
   Genes: WP_000414848.1 or BCE_RS18360 or WP_001290616.1 or BCE_RS12025

26. 4-hydroxy-5-phenyltetrahydro-1,3-oxazin-2-one:NAD+ oxidoreductase (HPTHOOR)
   4-Hydroxy-5-phenyltetrahydro-1,3-oxazin-2-one + NAD+ <-> 5-Phenyl-1,3-oxazinane-2,4-dione + H+ + NADH  (cytosol)
   Genes: WP_000437338.1 or WP_000644612.1 or BCE_RS12980 or WP_000903201.1 or WP_001158504.1 or BCE_RS21330 or WP_000645244.1 or BCE_RS11265

27. Isopenicillin N epimerase?è (IPNE)
   Isopenicillin N <-> Penicillin N  (cytosol)
   Genes: WP_001025539.1

28. ATP:5-methyldeoxycytidine-5-phosphate phosphotransferase (MDOCPPT)
   ATP + Deoxy-5-methylcytidylate <-> 5-Methyldeoxycytidine diphosphate + ADP  (cytosol)
   Genes: WP_001248062.1 or WP_000042663.1

29. 3-Methylsalicylaldehyde: NAD+ Oxidoreductase (MSALDOR)
   H2O + 2-Hydroxy-3-methylbenzaldehyde + NAD+ <-> 3-Methylsalicylate + 2 H+ + NADH  (cytosol)
   Genes: WP_001290616.1 or BCE_RS12025 or BCE_RS18360 or WP_000414848.1

30. 6-mercaptopurin:oxygen oxidoreductase (MTPOR)
   Thiopurine + 2 H2O + 2 O2 -> 6-Thiourate + 2 Hydrogen peroxide  (cytosol)
   Genes: WP_000940077.1

31. 1-Naphthaldehyde: NAD+ Oxidoreductase (NPTHALDOR)
   1-Naphthaldehyde + H2O + NAD+ <-> alpha-Naphthoic acid + 2 H+ + NADH  (cytosol)
   Genes: WP_000414848.1 or BCE_RS18360 or WP_001290616.1 or BCE_RS12025

32. 2-Naphthaldehyde: NAD+ Oxidoreductase (NPTHLTOR)
   2-Naphthaldehyde + H2O + NAD+ <-> beta-Naphthoic acid + 2 H+ + NADH  (cytosol)
   Genes: BCE_RS18360 or WP_000414848.1 or WP_001290616.1 or BCE_RS12025

33. Penicillin hydrolase (PCNH)
   H2O + Penicillin <-> H+ + Penicilloic acid  (cytosol)
   Genes: BCE_RS16540 or BCE_RS11255 or BCE_RS11115 or BCE_RS12520

34. Penicillin G Hydrolase (PNCLNH)
   H2O + Penicillin G -> Benzylpenicilloic acid + H+  (cytosol)
   Genes: BCE_RS11115 or BCE_RS12520 or BCE_RS11255 or BCE_RS16540

35. Paraoxon Hydrolase (POXNH)
   H2O + Paraoxon <-> 4-nitrophenolate + Diethylphosphoric acid + H+  (cytosol)
   Genes: BCE_RS07240 or WP_000687378.1

36. Parathion Hydrolase (PTHNH)
   H2O + Parathion <-> 4-nitrophenolate + Diethylthiophosphoric acid + H+  (cytosol)
   Genes: BCE_RS07240 or WP_000687378.1

37. 2-phenyl-1,3-propanediol monocarbamate:NAD+ oxidoreductase (PPDMCOR)
   2-Phenyl-1,3-propanediol monocarbamate + NAD+ <-> 3-Carbamoyl-2-phenylpropionaldehyde + H+ + NADH  (cytosol)
   Genes: BCE_RS12980 or WP_000644612.1 or WP_000437338.1 or WP_000645244.1 or BCE_RS21330 or BCE_RS11265 or WP_001158504.1 or WP_000903201.1

38. ATP:streptomycin 6-phosphotransferase (SMCNPT)
   ATP + Streptomycin <-> ADP + Streptomycin 6-phosphate  (cytosol)
   Genes: BCE_RS00100 or BCE_RS00105

39. trans-3-Chloro-2-propene-1-ol:NAD+ oxidoreductase (TCLPOR)
   NAD+ + trans-3-Chloro-2-propene-1-ol <-> H+ + NADH + trans-3-Chloroallyl aldehyde  (cytosol)
   Genes: WP_000437338.1 or WP_000644612.1 or BCE_RS12980 or WP_000903201.1 or WP_001158504.1 or BCE_RS11265 or WP_000645244.1 or BCE_RS21330

40. 6-thioinosine 5-monophosphate:NAD+ oxidoreductase (TIMNPOR)
   6-Thioinosine 5-monophosphate + H2O + NAD+ <-> 6-Thioxanthine 5-monophosphate + H+ + NADH  (cytosol)
   Genes: WP_000264079.1

41. ATP:viomycin O-phosphotransferase (VMCNPT)
   ATP + Viomycin <-> ADP + H+ + O-Phosphoviomycin  (cytosol)
   Genes: WP_000977677.1 or WP_000085774.1 or BCE_RS20995 or WP_000715476.1

Genes: BCE_RS12980, WP_000644612.1, WP_000437338.1, BCE_RS21330, WP_000645244.1, BCE_RS11265, WP_001158504.1, WP_000903201.1, BCE_RS18360, WP_000414848.1, BCE_RS12025, WP_001290616.1, WP_001138548.1, BCE_RS21630, BCE_RS01420, WP_000674032.1, BCE_RS23295, WP_001167605.1, BCE_RS21120, WP_000758839.1, BCE_RS16770, WP_000129206.1, BCE_RS06660, BCE_RS11115, BCE_RS12520, BCE_RS11255, BCE_RS16540, BCE_RS20385, BCE_RS06710, WP_000428859.1, WP_000380509.1, WP_000879037.1, BCE_RS01820, BCE_RS19355, WP_000415190.1, BCE_RS19470, WP_001044726.1, WP_001254091.1, BCE_RS10625, WP_001025539.1, WP_001248062.1, WP_000042663.1, WP_000940077.1, BCE_RS07240, WP_000687378.1, BCE_RS00100, BCE_RS00105, WP_000264079.1, WP_000977677.1, WP_000085774.1, BCE_RS20995, WP_000715476.1